Histidine metabolism - Pseudoalteromonas maricaloris SCSIO 43202
KEGG pathway pfli00340
Organism: Pseudoalteromonas maricaloris SCSIO 43202 (Prokaryotes > Bacteria > other Gammaproteobacteria > Pseudoalteromonas)
Genes are placed on KEGG's reference pathway by orthology. The organism may not use every step.
Class: Metabolism > Amino acid metabolism

Histidine biosynthesis, PRPP => histidine (module M00026, complete in this genome):
Step 1: 5-Phospho-alpha-D-ribose 1-diphosphate <=> 1-(5-Phospho-D-ribosyl)-ATP. 1-(5-Phospho-D-ribosyl)-ATP + Diphosphate <=> ATP + 5-Phospho-alpha-D-ribose 1-diphosphate (R01071, EC 2.4.2.17). Catalysed by ATP phosphoribosyltransferase: CTT31_21100.
Step 2: 1-(5-Phospho-D-ribosyl)-ATP => Phosphoribosyl-AMP. 1-(5-Phospho-D-ribosyl)-ATP + H2O <=> Phosphoribosyl-AMP + Diphosphate (R04035, EC 3.6.1.31). Catalysed by phosphoribosyl-AMP cyclohydrolase / phosphoribosyl-ATP pyrophosphohydrolase: CTT31_21135.
Step 3: Phosphoribosyl-AMP => 5-(5-Phospho-D-ribosylaminoformimino)-1-(5-phosphoribosyl)-imidazole-4-carboxamide. Phosphoribosyl-AMP + H2O <=> 5-(5-Phospho-D-ribosylaminoformimino)-1-(5-phosphoribosyl)-imidazole-4-carboxamide (R04037, EC 3.5.4.19). Catalysed by phosphoribosyl-AMP cyclohydrolase / phosphoribosyl-ATP pyrophosphohydrolase: CTT31_21135.
Step 4: 5-(5-Phospho-D-ribosylaminoformimino)-1-(5-phosphoribosyl)-imidazole-4-carboxamide <=> N-(5'-Phospho-D-1'-ribulosylformimino)-5-amino-1-(5''-phospho-D-ribosyl)-4-imidazolecarboxamide (R04640, EC 5.3.1.16). Catalysed by phosphoribosylformimino-5-aminoimidazole carboxamide ribotide isomerase: CTT31_21125.
Step 5: N-(5'-Phospho-D-1'-ribulosylformimino)-5-amino-1-(5''-phospho-D-ribosyl)-4-imidazolecarboxamide => D-erythro-1-(Imidazol-4-yl)glycerol 3-phosphate. N-(5'-Phospho-D-1'-ribulosylformimino)-5-amino-1-(5''-phospho-D-ribosyl)-4-imidazolecarboxamide + L-Glutamine <=> D-erythro-1-(Imidazol-4-yl)glycerol 3-phosphate + 1-(5'-Phosphoribosyl)-5-amino-4-imidazolecarboxamide + L-Glutamate (R04558, EC 4.3.2.10). Catalysed by imidazole glycerol-phosphate synthase subunit HisF: CTT31_21130; imidazole glycerol-phosphate synthase subunit HisH: hisH (CTT31_21120).
Step 6: D-erythro-1-(Imidazol-4-yl)glycerol 3-phosphate => 3-(Imidazol-4-yl)-2-oxopropyl phosphate. D-erythro-1-(Imidazol-4-yl)glycerol 3-phosphate <=> 3-(Imidazol-4-yl)-2-oxopropyl phosphate + H2O (R03457, EC 4.2.1.19). Catalysed by imidazoleglycerol-phosphate dehydratase / histidinol-phosphatase: CTT31_21115.
Step 7: 3-(Imidazol-4-yl)-2-oxopropyl phosphate <=> L-Histidinol phosphate. L-Histidinol phosphate + 2-Oxoglutarate <=> 3-(Imidazol-4-yl)-2-oxopropyl phosphate + L-Glutamate (R03243, EC 2.6.1.9). Catalysed by histidinol-phosphate aminotransferase: hisC (CTT31_11280), CTT31_21110.
Step 8: L-Histidinol phosphate => L-Histidinol. L-Histidinol phosphate + H2O <=> L-Histidinol + Orthophosphate (R03013, EC 3.1.3.15). Catalysed by imidazoleglycerol-phosphate dehydratase / histidinol-phosphatase: CTT31_21115.
Step 9: L-Histidinol => L-Histidinal. L-Histidinol + NAD+ <=> L-Histidinal + NADH + H+ (R03012, EC 1.1.1.23). Catalysed by histidinol dehydrogenase: hisD (CTT31_21105).
Step 10: L-Histidinal => L-Histidine. L-Histidinal + H2O + NAD+ <=> L-Histidine + NADH + H+ (R01163, EC 1.1.1.23). Catalysed by histidinol dehydrogenase: hisD.

Histidine degradation, histidine => N-formiminoglutamate => glutamate (module M00045, complete in this genome):
Step 1: L-Histidine => Urocanate. L-Histidine <=> Urocanate + Ammonia (R01168, EC 4.3.1.3). Catalysed by histidine ammonia-lyase: hutH (CTT31_01690), CTT31_05520.
Step 2: Urocanate => 4-Imidazolone-5-propanoate. 4-Imidazolone-5-propanoate <=> Urocanate + H2O (R02914, EC 4.2.1.49). Catalysed by urocanate hydratase: hutU (CTT31_01695).
Step 3: 4-Imidazolone-5-propanoate => N-Formimino-L-glutamate. 4-Imidazolone-5-propanoate + H2O <=> N-Formimino-L-glutamate (R02288, EC 3.5.2.7). Catalysed by imidazolonepropionase: CTT31_01705.
Step 4: N-Formimino-L-glutamate => N-Formyl-L-glutamate. Reaction R02286. No gene is listed for this step.
Step 5: N-Formyl-L-glutamate => L-Glutamate. Reaction R00525. No gene is listed for this step.
* Alternative to steps 4-5: N-Formimino-L-glutamate => L-Glutamate. N-Formimino-L-glutamate + H2O <=> L-Glutamate + Formamide (R02285, EC 3.5.3.8). Catalysed by formiminoglutamase: CTT31_01715.

Modules complete in this genome:
* Histidine biosynthesis, PRPP => histidine (M00026)
* Histidine degradation, histidine => N-formiminoglutamate => glutamate (M00045)
